AGORA2 Bacillus subtilis QB928: Glutathione metabolism
Organism: Bacillus subtilis QB928
4 reactions and 6 genes.

1. (5-Glutamyl)-peptide:amino-acid 5-glutamyltransferase (5GLUP5T1), EC 2.3.2.2
   L-3-Cyanoalanine + L-glutamate + H+ <=> gamma-Glutamyl-beta-cyanoalanine + H2O  (cytosol)
   Genes: B657_RS19115 or B657_RS10035

2. (5-Glutamyl)-peptide:amino-acid 5-glutamyltransferase (5GLUP5T2), EC 2.3.2.2
   L-3-Cyanoalanine + L-glutamate + 2 H+ => gamma-Glutamyl-3-aminopropiononitrile + CO2 + H2O  (cytosol)
   Genes: B657_RS19115 or B657_RS10035

3. Alanyl Aminopeptidase (Cys-Gly) (AMPTASECG), EC 3.4.11.1, 3.4.11.2, 3.4.11.23, 3.4.13.-, 3.4.13.18
   L-cysteinylglycine + H2O => L-cysteine + Glycine  (cytosol)
   Genes: (B657_RS00865 or B657_RS04270) or B657_RS16995 or B657_RS13260

4. Gamma-glutamyltransferase (GGTA), EC 2.3.2.2
   L-cysteinylglycine + L-glutamate => Reduced glutathione + H2O  (cytosol)
   Genes: B657_RS10035 or B657_RS19115